One subsystem of EMBL GEMs Corynebacterium casei LMG S 19264, a genome-scale metabolic model of Corynebacterium casei LMG S 19264: 34 reactions and 8 genes.
The model file names no subsystems; reactions are grouped by the subsystem or pathway that their identifiers have in BiGG, VMH, KEGG or MetaCyc, so a group may be only a fragment of its pathway.

- Flavin adenine dinucleotide oxidized + Octanoyl-CoA (n-C8:0CoA) ⇌ Flavin adenine dinucleotide reduced + Trans-Oct-2-enoyl-CoA in the cytosol. Acyl-CoA dehydrogenase (octanoyl-CoA) (EC 1.3.99.3), no gene assigned.
- (S)-3-Hydroxyoctanoyl-CoA ⇌ H2O + Trans-Oct-2-enoyl-CoA in the cytosol. 3-hydroxyacyl-CoA dehydratase (3-hydroxyoctanoyl-CoA) (EC 4.2.1.74), encoded by WP_006821334.1 or WP_006822200.1 or WP_025388308.1.
- Dodecanoyl-CoA (n-C12:0CoA) + Flavin adenine dinucleotide oxidized → Trans-Dodec-2-enoyl-CoA + Flavin adenine dinucleotide reduced in the cytosol. Acyl-CoA dehydrogenase (dodecanoyl-CoA) (EC 1.3.99.3), no gene assigned.
- (S)-3-Hydroxydodecanoyl-CoA ⇌ Trans-Dodec-2-enoyl-CoA + H2O in the cytosol. 3-hydroxyacyl-CoA dehydratase (3-hydroxydodecanoyl-CoA) (EC 4.2.1.74), encoded by WP_006821334.1 or WP_006822200.1.
- Flavin adenine dinucleotide oxidized + Tetradecanoyl-CoA (n-C14:0CoA) ⇌ Flavin adenine dinucleotide reduced + Trans-Tetradec-2-enoyl-CoA in the cytosol. Acyl-CoA dehydrogenase (tetradecanoyl-CoA) (EC 1.3.99.3), no gene assigned.
- Tetradecenoyl-CoA (n-C14:1CoA) ⇌ Trans-Tetradec-2-enoyl-CoA in the cytosol. 3-cis-2-trans-enoyl-CoA isomerase (EC 5.3.3.8), encoded by WP_006822200.1.
- (S)-3-Hydroxytetradecanoyl-CoA ⇌ H2O + Trans-Tetradec-2-enoyl-CoA in the cytosol. 3-hydroxyacyl-CoA dehydratase (3-hydroxytetradecanoyl-CoA) (EC 4.2.1.74), encoded by WP_006821334.1 or WP_006822200.1 or WP_025388308.1.
- Hexadecenoyl-CoA (n-C16:1CoA) ⇌ Trans-Hexadec-2-enoyl-CoA in the cytosol. 3-cis-2-trans-enoyl-CoA isomerase (EC 5.3.3.8), encoded by WP_006822200.1.
- (S)-3-Hydroxyhexadecanoyl-CoA ⇌ H2O + Trans-Hexadec-2-enoyl-CoA in the cytosol. 3-hydroxyacyl-CoA dehydratase (3-hydroxyhexadecanoyl-CoA) (EC 4.2.1.74), encoded by WP_006821334.1 or WP_006822200.1 or WP_025388308.1.
- Octadecenoyl-CoA (n-C18:1CoA) ⇌ Trans-Octadec-2-enoyl-CoA in the cytosol. 3-cis-2-trans-enoyl-CoA isomerase (EC 5.3.3.8), encoded by WP_006822200.1.
- (S)-3-Hydroxyoctadecanoyl-CoA ⇌ H2O + Trans-Octadec-2-enoyl-CoA in the cytosol. 3-hydroxyacyl-CoA dehydratase (3-hydroxyoctadecanoyl-CoA) (EC 4.2.1.134), encoded by WP_006822200.1.
- 3-Oxooctadecanoyl-CoA + H+ + Nicotinamide adenine dinucleotide - reduced ⇌ (S)-3-Hydroxyoctadecanoyl-CoA + Nicotinamide adenine dinucleotide in the cytosol. 3-hydroxyacyl-CoA dehydrogenase (3-oxooctadecanoyl-CoA), peroxisomal (EC 1.1.1.35), encoded by WP_025388310.1.
- 2 Acetyl-CoA ⇌ Acetoacetyl-CoA + Coenzyme A in the cytosol. Acetyl-CoA C-acetyltransferase (EC 2.3.1.9), encoded by WP_025387216.1 or WP_025388309.1 or WP_025388321.1.
- Acetoacetyl-CoA + H+ + Nicotinamide adenine dinucleotide - reduced ⇌ (S)-3-Hydroxybutanoyl-CoA + Nicotinamide adenine dinucleotide in the cytosol. 3-hydroxyacyl-CoA dehydrogenase (acetoacetyl-CoA) (EC 1.1.1.35), encoded by WP_025388310.1.
- (S)-3-Hydroxybutanoyl-CoA ⇌ Crotonoyl-CoA + H2O in the cytosol. 3-hydroxyacyl-CoA dehydratase (3-hydroxybutanoyl-CoA) (EC 4.2.1.55), encoded by WP_006821334.1 or WP_006822200.1.
- (S)-3-Hydroxybutanoyl-CoA + Nicotinamide adenine dinucleotide → Acetoacetyl-CoA + H+ + Nicotinamide adenine dinucleotide - reduced in the cytosol. 3-hydroxyacyl-CoA dehydrogenase (acetoacetyl-CoA) (EC 1.1.1.35), encoded by WP_025388169.1.
- Acetyl-CoA + Butanoyl-CoA ⇌ 3-Oxohexanoyl-CoA + Coenzyme A in the cytosol. Acetyl-CoA C-acyltransferase (butanoyl-CoA) (r) (EC 2.3.1.9), encoded by WP_025388321.1.
- 3-Oxohexanoyl-CoA + H+ + Nicotinamide adenine dinucleotide - reduced ⇌ (S)-3-Hydroxyhexanoyl-CoA + Nicotinamide adenine dinucleotide in the cytosol. 3-hydroxyacyl-CoA dehydrogenase (3-oxohexanoyl-CoA) (EC 1.1.1.35), encoded by WP_025388310.1.
- (S)-3-Hydroxyhexanoyl-CoA ⇌ H2O + Trans-Hex-2-enoyl-CoA in the cytosol. 3-hydroxyacyl-CoA dehydratase (3-hydroxyhexanoyl-CoA) (EC 4.2.1.74), encoded by WP_006821334.1 or WP_006822200.1 or WP_025388308.1.
- (S)-3-Hydroxyhexanoyl-CoA + Nicotinamide adenine dinucleotide → 3-Oxohexanoyl-CoA + H+ + Nicotinamide adenine dinucleotide - reduced in the cytosol. 3-hydroxyacyl-CoA dehydrogenase (3-oxohexanoyl-CoA) (EC 1.1.1.35), encoded by WP_025388169.1.
- 3-Oxododecanoyl-CoA + Coenzyme A → Acetyl-CoA + Decanoyl-CoA (n-C10:0CoA) in the cytosol. Acetyl-CoA C-acyltransferase (decanoyl-CoA) (r) (EC 2.3.1.9), no gene assigned.
- Acetyl-CoA + ATP + Bicarbonate → ADP + H+ + Malonyl-CoA + Phosphate in the cytosol. Acetyl-CoA carboxylase (EC 6.4.1.2), no gene assigned.
- Acyl carrier protein + Malonyl-CoA ⇌ Coenzyme A + Malonyl-[acyl-carrier protein] in the cytosol. Malonyl-CoA-ACP transacylase (EC 2.3.1.86), no gene assigned.
- (S)-3-Hydroxydecanoyl-CoA ⇌ Trans-Dec-2-enoyl-CoA + H2O in the cytosol. 3-hydroxyacyl-CoA dehydratase (3-hydroxydecanoyl-CoA) (EC 4.2.1.74), encoded by WP_006821334.1 or WP_006822200.1 or WP_025388308.1.
- 3-Oxooctanoyl-CoA + H+ + Nicotinamide adenine dinucleotide - reduced ⇌ (S)-3-Hydroxyoctanoyl-CoA + Nicotinamide adenine dinucleotide in the cytosol. 3-hydroxyacyl-CoA dehydrogenase (3-oxooctanoyl-CoA) (EC 1.1.1.35), encoded by WP_025388310.1.
- (S)-3-Hydroxyoctanoyl-CoA + Nicotinamide adenine dinucleotide → 3-Oxooctanoyl-CoA + H+ + Nicotinamide adenine dinucleotide - reduced in the cytosol. 3-hydroxyacyl-CoA dehydrogenase (3-oxooctanoyl-CoA) (EC 1.1.1.35), encoded by WP_025388169.1.
- 3-Oxodecanoyl-CoA + H+ + Nicotinamide adenine dinucleotide - reduced ⇌ (S)-3-Hydroxydecanoyl-CoA + Nicotinamide adenine dinucleotide in the cytosol. 3-hydroxyacyl-CoA dehydrogenase (3-oxodecanoyl-CoA) (EC 1.1.1.35), encoded by WP_025388310.1.
- (S)-3-Hydroxydecanoyl-CoA + Nicotinamide adenine dinucleotide → 3-Oxodecanoyl-CoA + H+ + Nicotinamide adenine dinucleotide - reduced in the cytosol. 3-hydroxyacyl-CoA dehydrogenase (3-oxodecanoyl-CoA) (EC 1.1.1.35), encoded by WP_025388169.1.
- 3-Oxododecanoyl-CoA + H+ + Nicotinamide adenine dinucleotide - reduced ⇌ (S)-3-Hydroxydodecanoyl-CoA + Nicotinamide adenine dinucleotide in the cytosol. 3-hydroxyacyl-CoA dehydrogenase (3-oxododecanoyl-CoA) (EC 1.1.1.35), encoded by WP_025388310.1.
- (S)-3-Hydroxydodecanoyl-CoA + Nicotinamide adenine dinucleotide → 3-Oxododecanoyl-CoA + H+ + Nicotinamide adenine dinucleotide - reduced in the cytosol. 3-hydroxyacyl-CoA dehydrogenase (3-oxododecanoyl-CoA) (EC 1.1.1.35), encoded by WP_025388169.1.
- 3-Oxotetradecanoyl-CoA + H+ + Nicotinamide adenine dinucleotide - reduced ⇌ (S)-3-Hydroxytetradecanoyl-CoA + Nicotinamide adenine dinucleotide in the cytosol. 3-hydroxyacyl-CoA dehydrogenase (3-oxotetradecanoyl-CoA) (EC 1.1.1.35), encoded by WP_025388310.1.
- (S)-3-Hydroxytetradecanoyl-CoA + Nicotinamide adenine dinucleotide → 3-Oxotetradecanoyl-CoA + H+ + Nicotinamide adenine dinucleotide - reduced in the cytosol. 3-hydroxyacyl-CoA dehydrogenase (3-oxotetradecanoyl-CoA) (EC 1.1.1.35), encoded by WP_025388169.1.
- 3-Oxohexadecanoyl-CoA + H+ + Nicotinamide adenine dinucleotide - reduced ⇌ (S)-3-Hydroxyhexadecanoyl-CoA + Nicotinamide adenine dinucleotide in the cytosol. 3-hydroxyacyl-CoA dehydrogenase (3-oxohexadecanoyl-CoA) (EC 1.1.1.35), encoded by WP_025388310.1.
- (S)-3-Hydroxyhexadecanoyl-CoA + Nicotinamide adenine dinucleotide → 3-Oxohexadecanoyl-CoA + H+ + Nicotinamide adenine dinucleotide - reduced in the cytosol. 3-hydroxyacyl-CoA dehydrogenase (3-oxohexadecanoyl-CoA) (EC 1.1.1.35), encoded by WP_025388169.1.

Genes: WP_025387216.1, WP_025388309.1, WP_025388321.1, WP_006822200.1, WP_006821334.1, WP_025388308.1, WP_025388310.1, WP_025388169.1

Subsystem: Membrane Lipid Metabolism